Lactobacillus oris F0423 (Tjmoutinho/Lactobacillus), a genome-scale metabolic model of Limosilactobacillus oris F0423: subsystems with one or two reactions
The model file names no subsystems; reactions are grouped by the subsystem or pathway that their identifiers have in BiGG, VMH, KEGG or MetaCyc, so a group may be only a fragment of its pathway.

Biosynthesis of siderophore group nonribosomal peptides
- H2O + Isochorismate -> Pyruvate + 2,3-Dihydroxy-2,3-dihydrobenzoate in the cytosol. Isochorismate pyruvate-hydrolase (EC 3.3.2.1), encoded by 944562_._4_._peg_._1453.

Limonene and pinene degradation
- H2O + NAD + trans-2-Methyl-5-isopropylhexa-2,5-dienal <-> NADH + 2 H+ + trans-2-Methyl-5-isopropylhexa-2,5-dienoic acid in the cytosol. trans-2-Methyl-5-isopropylhexa-2,5-dienal dehydrogenase (EC 1.2.1.-), encoded by 944562_._4_._peg_._1234.
- H2O + NAD + cis-2-Methyl-5-isopropylhexa-2,5-dienal <-> NADH + 2 H+ + cis-2-Methyl-5-isopropylhexa-2,5-dienoic acid in the cytosol. cis-2-Methyl-5-isopropylhexa-2,5-dienal dehydrogenase (EC 1.2.1.-), encoded by 944562_._4_._peg_._1234.

Methane metabolism
- D-arabino-6-Phospho-hex-3-ulose <-> D-fructose-6-phosphate in the cytosol. D-arabino-hex-3-ulose-6-phosphate isomerase (EC 5.3.1.27), encoded by 944562_._4_._peg_._1759.
- ATP + D-fructose-6-phosphate <-> ADP + H+ + D-fructose-1,6-bisphosphate in the cytosol. ATP:D-fructose-6-phosphate 1-phosphotransferase (EC 2.7.1.11), encoded by 944562_._4_._peg_._2014 or 944562_._4_._peg_._777.

(aminomethyl)phosphonate degradation
- H2O + PPi -> 2 Phosphate + H+ in the cytosol. diphosphate phosphohydrolase (EC 3.6.1.1), encoded by 944562_._4_._peg_._768.

Phosphonate and phosphinate metabolism
- CTP + Ciliatine <-> PPi + H+ + CMPciliatine in the cytosol. CTP:ethanolamine-phosphate cytidylyltransferase (EC 2.7.7.14), encoded by 944562_._4_._peg_._814.

Ascorbate and aldarate metabolism
- D-Mucic acid -> H2O + 5-Dehydro-4-deoxy-D-glucarate in the cytosol. galactarate hydro-lyase (5-dehydro-4-deoxy-D-glucarate-forming) (EC 4.2.1.42), encoded by 944562_._4_._peg_._1541.
- Phosphate + H+ + GDP-L-galactose <-> GDP + L-Galactose 1-phosphate in the cytosol. rxn07493 (EC 2.7.7.-, 2.7.7.69), encoded by 944562_._4_._peg_._749.

Inositol phosphate metabolism
- H2O + Inositol 1-phosphate -> Phosphate + L-Inositol in the cytosol. 1D-myo-Inositol 1-phosphate phosphohydrolase (EC 3.1.3.25), encoded by 944562_._4_._peg_._559.
- H2O + Inositol 4-phosphate -> Phosphate + L-Inositol in the cytosol. 1D-myo-Inositol 4-phosphate phosphohydrolase (EC 3.1.3.25), encoded by 944562_._4_._peg_._559.

pyruvate fermentation to opines
- H2O + NAD + beta-Alanopine <-> NADH + Pyruvate + H+ + beta-Alanine in the cytosol. N-(D-1-carboxyethyl)-beta-alanine:NAD+ oxidoreductase (beta-alanine-forming) (EC 1.5.1.26), encoded by 944562_._4_._peg_._752.

L-proline biosynthesis II (from arginine)
- H2O + 2 H+ + Citrulline <-> CO2 + NH3 + Ornithine in the cytosol. L-Citrulline N5-carbamoyldihydrolase (EC 3.5.1.20), encoded by 944562_._4_._peg_._1571 or 944562_._4_._peg_._712.

Steroid biosynthesis
- S-Adenosyl-L-methionine + Cycloartenol <-> S-Adenosyl-homocysteine + H+ + 24-Methylenecycloartanol in the cytosol. rxn07312 (EC 2.1.1.41), encoded by 944562_._4_._peg_._751.
- S-Adenosyl-L-methionine + Zymosterol <-> S-Adenosyl-homocysteine + H+ + Fecosterol in the cytosol. S-Adenosyl-L-methionine:zymosterol C-methyltransferase (EC 2.1.1.41), encoded by 944562_._4_._peg_._751.

Valine, leucine and isoleucine biosynthesis
- D-Citramalate <-> H2O + Citraconate in the cytosol. (R)-2-Methylmalate hydro-lyase (EC 4.2.1.35), encoded by 944562_._4_._peg_._1462.
- H2O + Citraconate <-> D-erythro-3-Methylmalate in the cytosol. rxn02751, encoded by 944562_._4_._peg_._1462.

fructan biosynthesis
- 2 Sucrose <-> D-Glucose + 1F-beta-D-Fructosylsucrose in the cytosol. sucrose:sucrose 1'-beta-D-fructosyltransferase (EC 2.4.1.99), encoded by 944562_._4_._peg_._1477 or 944562_._4_._peg_._1593.

glycerol degradation I
- Glycerol [cytosol] <-> Glycerol [extracellular]. glycerol transport in/out via diffusion reversible, encoded by 944562_._4_._peg_._677.

citrate lyase activation
- ATP + Dephospho-CoA <-> Adenine + 2'-(5''-triphosphoribosyl)-3'-dephospho-CoA in the cytosol. ATP:3'-dephospho-CoA 5-triphosphoribosyltransferase (EC 2.4.2.52, 2.7.8.25), encoded by 944562_._4_._peg_._1707.

Clavulanic acid biosynthesis
- L-Arginine + Glyceraldehyde3-phosphate <-> Phosphate + H+ + L-N2-(2-Carboxyethyl)arginine in the cytosol. rxn03762 (EC 2.5.1.66), encoded by 944562_._4_._peg_._1695 or 944562_._4_._peg_._404.

Aminobenzoate degradation
- H2O + Benzamide -> NH3 + Benzoate in the cytosol. Acylamide aminohydrolase (EC 3.5.1.4), encoded by 944562_._4_._peg_._1847.

acetyl-CoA fermentation to butanoate II
- NADP + 3-Hydroxybutanoyl-CoA <-> NADPH + 2 H+ + Acetoacetyl-CoA in the cytosol. (S)-3-Hydroxybutanoyl-CoA:NADP+ oxidoreductase (EC 1.1.1.157, 1.1.1.36), encoded by 944562_._4_._peg_._1673.

Synthesis and degradation of ketone bodies
- H2O + Acetyl-CoA + Acetoacetyl-CoA -> CoA + H+ + HMG-CoA in the cytosol. acetyl-CoA:acetoacetyl-CoA C-acetyltransferase (thioester-hydrolysing, carboxymethyl-forming) (EC 2.3.3.10, 4.1.3.5), encoded by 944562_._4_._peg_._637.

1,3-propanediol biosynthesis (engineered)
- D-Glucose [extracellular] + H+ [extracellular] <-> D-Glucose [cytosol] + H+ [cytosol]. D-glucose transport in via proton symport, encoded by 944562_._4_._peg_._1648.

Ether lipid metabolism
- CMP + 2 H+ + Plasmenylethanolamine <-> CDPethanolamine + 1-Alkenyl-2-acylglycerol in the cytosol. rxn07261 (EC 2.7.8.1), encoded by 944562_._4_._peg_._517.
- CDPethanolamine + 1-Alkyl-2-acylglycerol <-> CMP + 2 H+ + 1-Alkyl-2-acylglycerophosphoethanolamine in the cytosol. CDPethanolamine:1-alkyl-2-acylglycerol ethanolaminephosphotransferase (EC 2.7.8.1), encoded by 944562_._4_._peg_._517.

Lipoic acid metabolism
- ATP + Lipoate <-> PPi + Lipoyl-AMP in the cytosol. ATP:lipoate adenylyltransferase (EC 2.7.7.63), encoded by 944562_._4_._peg_._1122.

succinoglycan biosynthesis
- UDP-galactose + Undecaprenylphosphate <-> UMP + alpha-D-Galactosyl-diphosphoundecaprenol in the cytosol. UDP galactose:undecaprenyl-phosphate galactose phosphotransferase (EC 2.7.8.6), encoded by 944562_._4_._peg_._1519.

Polycyclic aromatic hydrocarbon degradation
- H2O + NAD + 1-Hydroxy-2-naphthaldehyde <-> NADH + 2 H+ + 1-Hydroxy-2-naphthoate in the cytosol. rxn03921 (EC 1.2.1.-), encoded by 944562_._4_._peg_._1234.
- H2O + NAD + o-Formylbenzoic acid <-> NADH + 2 H+ + Phthalate in the cytosol. 2-formylbenzoate:NAD+ oxidoreductase (EC 1.2.1.78), encoded by 944562_._4_._peg_._1234.

Lysine degradation
- 2-Oxo-6-aminocaproate -> H2O + H+ + delta1-Piperideine-2-carboxylate in the cytosol. 6-Amino-2-oxohexanoate cyclation, no gene assigned.
- H2O + NADP + Lysopine <-> NADPH + Pyruvate + L-Lysine + H+ in the cytosol. N2-(D-1-carboxylethyl)-L-lysine:NADP+ oxidoreductase (L-lysine-forming) (EC 1.5.1.16), encoded by 944562_._4_._peg_._1848.

Chloroalkane and chloroalkene degradation
- NAD + trans-3-Chloro-2-propene-1-ol <-> NADH + H+ + 3-Chloroallyl aldehyde in the cytosol. trans-3-Chloro-2-propene-1-ol:NAD+ oxidoreductase (EC 1.1.1.1), encoded by 944562_._4_._peg_._1264 or 944562_._4_._peg_._141 or 944562_._4_._peg_._1625 or 944562_._4_._peg_._1870 or 944562_._4_._peg_._2007 or 944562_._4_._peg_._458 or 944562_._4_._peg_._881.
- NAD + cis-3-Chloro-2-propene-1-ol <-> NADH + H+ + cis-3-Chloroallyl aldehyde in the cytosol. cis-3-Chloro-2-propene-1-ol:NAD+ oxidoreductase (EC 1.1.1.1), encoded by 944562_._4_._peg_._1264 or 944562_._4_._peg_._141 or 944562_._4_._peg_._1625 or 944562_._4_._peg_._1870 or 944562_._4_._peg_._2007 or 944562_._4_._peg_._458 or 944562_._4_._peg_._881.

Flavone and flavonol biosynthesis
- S-Adenosyl-L-methionine + Apigenin <-> S-Adenosyl-homocysteine + H+ + Acacetin in the cytosol. S-Adenosyl-L-methionine:5,7,4'-trihydroxyflavone 4'-O-methyltransferase (EC 2.1.1.75), encoded by 944562_._4_._peg_._313.

rubber biosynthesis
- Isopentenyldiphosphate + Farnesyldiphosphate -> PPi + H+ + trans,trans,cis-Geranylgeranyl diphosphate in the cytosol. Farnesyl diphosphate:Isopentenyl diphosphate farnesyl cistransferase (EC 2.5.1.-), encoded by 944562_._4_._peg_._649.

Nitrogen metabolism
- H2O + NADP + Nitrite <-> NADPH + H+ + Nitrate in the cytosol. nitrite:NADP+ oxidoreductase (EC 1.7.1.2, 1.7.1.3), encoded by 944562_._4_._peg_._352.

sophoraflavanone G biosynthesis
- DMAPP + Leachianone G <-> PPi + H+ + Sophoraflavanone G in the cytosol. dimethylallyl-diphosphate:leachianone-G 2''-dimethylallyltransferase (EC 2.5.1.71), encoded by 944562_._4_._peg_._1430.

heterolactic fermentation
- NAD + 6-Phospho-D-gluconate <-> NADH + CO2 + D-Ribulose5-phosphate in the cytosol. rxn11040 (EC 1.1.1.343, 1.1.1.44), encoded by 944562_._4_._peg_._1150 or 944562_._4_._peg_._266.

ATP biosynthesis
- ADP [cytosol] + Phosphate [cytosol] + 4 H+ [extracellular] <-> H2O [cytosol] + ATP [cytosol] + 3 H+ [cytosol]. F(1)-ATPase (EC 3.6.3.14, 7.1.2.2), encoded by 944562_._4_._peg_._1697 and 944562_._4_._peg_._1698 and 944562_._4_._peg_._1699 and 944562_._4_._peg_._1700 and 944562_._4_._peg_._1701.

Carbon fixation in photosynthetic organisms
- Phosphate + D-fructose-6-phosphate -> H2O + Acetylphosphate + D-Erythrose4-phosphate in the cytosol. D-fructose-6-phosphate D-erythrose-4-phosphate-lyase (adding phosphate; acetyl-phosphate-forming) (EC 4.1.2.22), encoded by 944562_._4_._peg_._1127.
- D-fructose-6-phosphate + Glyceraldehyde3-phosphate <-> D-Xylulose5-phosphate + D-Erythrose4-phosphate in the cytosol. D-Fructose 6-phosphate:D-glyceraldehyde-3-phosphate glycolaldehyde transferase (EC 2.2.1.1), encoded by 944562_._4_._peg_._476.

D-Alanine metabolism
- L-Alanine <-> D-Alanine in the cytosol. alanine racemase (EC 5.1.1.1), encoded by 944562_._4_._peg_._371 or 944562_._4_._peg_._1474.
- ATP + 2 D-Alanine -> ADP + Phosphate + H+ + Ala-Ala in the cytosol. D-AlanineD-Alanine ligase (ADP-forming) (EC 6.3.2.4), no gene assigned.

Citrate cycle (TCA cycle)
- L-Malate <-> H2O + Fumarate in the cytosol. (S)-malate hydro-lyase (fumarate-forming) (EC 4.2.1.2), encoded by 944562_._4_._peg_._877.

Lipopolysaccharide biosynthesis
- CTP + KDO -> PPi + H+ + CMP-KDO in the cytosol. CTP:3-deoxy-D-manno-octulosonate cytidylyltransferase (EC 2.7.7.38), encoded by 944562_._4_._peg_._650.

superpathway of methylglyoxal degradation
- D-Lactate + Ubiquinone-8 -> Pyruvate + Ubiquinol-8 in the cytosol. D-lactate dehydrogenase (EC 1.1.-.-, 1.1.2.4, 1.1.5.-), encoded by 944562_._4_._peg_._1176 or 944562_._4_._peg_._1335 or 944562_._4_._peg_._1339.

aerobic respiration I (cytochrome c)
- NADH + H+ + Ubiquinone-8 -> NAD + Ubiquinol-8 in the cytosol. dihydronicotinamide adenine dinucleotide-coenzyme Q reductase (EC 1.6.5.2, 1.6.5.3, 1.6.5.9), encoded by 944562_._4_._peg_._1874.

dibenzothiophene desulfurization
- H2O + 2'-Hydroxybiphenyl-2-sulfinate <-> Sulfite + 2-Biphenylol in the cytosol. 2'-hydroxybiphenyl-2-sulfinate sulfohydrolase (EC 3.13.1.3), encoded by 944562_._4_._peg_._9.

lactose degradation II
- H2O + 3-Ketolactose <-> beta-D-Glucose + 3-Keto-beta-D-galactose in the cytosol. 3-Ketolactose galactohydrolase (EC 3.2.1.23), encoded by 944562_._4_._peg_._1753.

Toluene degradation
- NAD + (Hydroxymethylphenyl)succinyl-CoA <-> NADH + H+ + Benzoylsuccinyl-CoA in the cytosol. (3S)-3-Hydroxyacyl-CoA:NAD+ oxidoreductase (EC 1.1.1.35), encoded by 944562_._4_._peg_._1673.

Penicillin and cephalosporin biosynthesis
- Isopenicillin N <-> Penicillin N in the cytosol. rxn02896 (EC 5.1.1.17), encoded by 944562_._4_._peg_._387.

Carotenoid biosynthesis
- Violaxanthin <-> Neoxanthin in the cytosol. violaxanthin-neoxanthin isomerase (epoxide-opening) (EC 5.3.99.9), encoded by 944562_._4_._peg_._1903 or 944562_._4_._peg_._349.
- 9'-cis-Neoxanthin <-> 9-cis-Violaxanthin in the cytosol. violaxanthin-neoxanthin isomerase (epoxide-opening) (EC 5.3.99.9), encoded by 944562_._4_._peg_._1903 or 944562_._4_._peg_._349.

Cyanoamino acid metabolism
- (Z)-Phenylacetaldehyde oxime <-> H2O + Benzyl cyanide in the cytosol. (Z)-phenylacetaldehyde-oxime hydro-lyase (EC 4.99.1.7), encoded by 944562_._4_._peg_._371.

Selenocompound metabolism
- H2O + ATP + Selenide <-> Phosphate + AMP + 2 H+ + Selenophosphate in the cytosol. ATP:selenide, water phosphotransferase (EC 2.7.9.3), encoded by 944562_._4_._peg_._385.

Metabolism of xenobiotics by cytochrome P450
- NADH + H+ + Chloral hydrate <-> H2O + NAD + Trichloroethanol in the cytosol. Trichloroethanol:NAD+ oxidoreductase (EC 1.1.1.1), encoded by 944562_._4_._peg_._1264 or 944562_._4_._peg_._141 or 944562_._4_._peg_._1625 or 944562_._4_._peg_._1870 or 944562_._4_._peg_._2007 or 944562_._4_._peg_._458 or 944562_._4_._peg_._881.

Glycosphingolipid biosynthesis - ganglio series
- CMP-N-acetylneuraminate + GM3 <-> CMP + H+ + GD3 in the cytosol. CMP-N-acetylneuraminate:alpha-N-acetylneuraminyl-2,3-beta-D-galactoside alpha-2,8-N-acetylneuraminyltransferase (EC 2.4.99.8), encoded by 944562_._4_._peg_._1411.
- H2O + GM1 <-> Galactose + GM2 in the cytosol. D-Galactosyl-N-acetyl-D-galactosaminyl-(N-acetylneuraminyl)-D- galactosyl-D-glucosylceramide galactohydrolase (EC 3.2.1.23), encoded by 944562_._4_._peg_._1753.

L-lysine biosynthesis V
- NADPH + H+ + N2-Acetyl-L-aminoadipyl-delta-phosphate -> NADP + Phosphate + N2-Acetyl-L-aminoadipate semialdehyde in the cytosol. rxn04658 (EC 1.2.1.-), encoded by 944562_._4_._peg_._1234.

Drug metabolism - other enzymes
- PRPP + 5-FU <-> PPi + 5-Fluorouridine monophosphate in the cytosol. 5-fluorouridine monophosphate:diphosphate phospho-alpha-D-ribosyl-transferase (EC 2.4.2.10), encoded by 944562_._4_._peg_._339.
- H2O + H+ + 5'-Deoxy-5-fluorocytidine <-> NH3 + Doxifluridine in the cytosol. 5'-deoxy-5-fluorocytidine aminohydrolase (EC 3.5.4.5), encoded by 944562_._4_._peg_._1414 or 944562_._4_._peg_._1460.

Styrene degradation
- H2O + Acrylamide -> NH3 + Acrylate in the cytosol. AMID5 (EC 3.5.1.4), encoded by 944562_._4_._peg_._1847.

C5-Branched dibasic acid metabolism
- CO2 + 2-Oxobutyrate <-> H+ + Methyloxaloacetate in the cytosol. methyloxaloacetate carboxy-lyase (2-oxobutanoate-forming) (EC 4.1.1.3), encoded by 944562_._4_._peg_._194.

Tyrosine metabolism
- NAD + 3,4-Dihydroxyphenylethyleneglycol <-> NADH + H+ + 3,4-Dihydroxymandelaldehyde in the cytosol. 3,4-Dihydroxyphenylethyleneglycol:NAD+ oxidoreductase (EC 1.1.1.1), encoded by 944562_._4_._peg_._1264 or 944562_._4_._peg_._141 or 944562_._4_._peg_._1625 or 944562_._4_._peg_._1870 or 944562_._4_._peg_._2007 or 944562_._4_._peg_._458 or 944562_._4_._peg_._881.

sedoheptulose bisphosphate bypass
- ATP + Sedoheptulose7-phosphate <-> ADP + H+ + Sedoheptulose 1,7-bisphosphate in the cytosol. ATP:Sedoheptulose 7-phosphate 1-phosphotransferase (EC 2.7.1.11), encoded by 944562_._4_._peg_._2014 or 944562_._4_._peg_._777.

pentose phosphate pathway (oxidative branch) I
- NADP + D-glucose-6-phosphate <-> NADPH + H+ + 6-phospho-D-glucono-1-5-lactone in the cytosol. D-glucose-6-phosphate:NADP+ 1-oxidoreductase (EC 1.1.1.363, 1.1.1.49), encoded by 944562_._4_._peg_._1149.

Folate biosynthesis
- ATP + L-Glutamate + Dihydropteroate -> ADP + Phosphate + H+ + Dihydrofolate in the cytosol. 7,8-dihydropteroate:L-glutamate ligase (ADP-forming) (EC 6.3.2.12, 6.3.2.17), encoded by 944562_._4_._peg_._287 and 944562_._4_._peg_._287.
- ATP + L-Glutamate + Tetrahydrofolate -> ADP + Phosphate + H+ + THF-L-glutamate in the cytosol. Tetrahydrofolate:L-glutamate gamma-ligase (ADP-forming) (EC 6.3.2.17), encoded by 944562_._4_._peg_._287 and 944562_._4_._peg_._287.

2'-deoxymugineic acid phytosiderophore biosynthesis
- 3 S-Adenosyl-L-methionine <-> 4 H+ + 3 5-Methylthioadenosine + Nicotianamine in the cytosol. S-adenosyl-L-methionine:S-adenosyl-L-methionine 3-amino-3-carboxypropyltransferase (EC 2.5.1.43), encoded by 944562_._4_._peg_._148.

superpathway of pentose and pentitol degradation
- D-Arabinonate <-> H2O + 2-Dehydro-3-deoxy-D-xylonate in the cytosol. D-Arabinonate hydro-lyase (EC 4.2.1.5), encoded by 944562_._4_._peg_._165.

superpathway of chorismate metabolism
- 1-4-Dihydroxy-2-naphthoate + Farnesylfarnesylgeraniol -> CO2 + PPi + 2-Demethylmenaquinol 8 in the cytosol. 1,4-dihydroxy-2-naphthoate octaprenyltransferase (EC 2.5.1.74), no gene assigned.
- S-Adenosyl-L-methionine + 2-Demethylmenaquinol 8 -> S-Adenosyl-homocysteine + H+ + Menaquinol 8 in the cytosol. S-adenosylmethione:2-demthylmenaquinole methyltransferase (menaquinone 8) (EC 2.1.1.163), no gene assigned.

poly(ribitol phosphate) wall teichoic acid biosynthesis I (B. subtilis)
- UDP-N-acetyl-D-mannosamine + Undecaprenyl diphospho N-acetyl-glucosamine -> UDP + N-Acetyl-beta-D-mannosaminyl-1,4-N-acetyl-D- glucosaminyldiphosphoundecaprenol in the cytosol. UDP-N-acetyl-D-mannosamine:N-acetyl-beta-D-glucosaminyldiphosphoundecaprenol beta-1,4-N-acetylmannosaminyltransferase (EC 2.4.1.187), no gene assigned.

Sulfur metabolism
- H2O + Homocysteine -> NH3 + H+ + 2-Oxobutyrate + H2S in the cytosol. L-homocysteine hydrogen-sulfide-lyase (deaminating; 2-oxobutanoate-forming) (EC 4.4.1.2), no gene assigned.

enterobacterial common antigen biosynthesis
- UDP-N-acetylglucosamine + Undecaprenylphosphate -> UMP + Undecaprenyl diphospho N-acetyl-glucosamine in the cytosol. UDP-N-acetyl-D-glucosamine:undecaprenyl-phosphate N-acetyl-D-glucosamine phosphotransferase (EC 2.7.8.33), no gene assigned.